Drug metabolism - cytochrome P450 in Ligilactobacillus agilis DSM 20509
Subsystem of Lactobacillus agilis DSM 20509 (Tjmoutinho/Lactobacillus), a genome-scale metabolic model of Ligilactobacillus agilis DSM 20509. It holds 3 reactions and 3 genes.
The model file names no subsystems; reactions are grouped by the subsystem or pathway that their identifiers have in BiGG, VMH, KEGG or MetaCyc, so a group may be only a fragment of its pathway.

- NAD + 4-Hydroxy-5-phenyltetrahydro-1,3-oxazin-2-one ⇌ NADH + H+ + 5-Phenyl-1,3-oxazinane-2,4-dione in the cytosol. 4-hydroxy-5-phenyltetrahydro-1,3-oxazin-2-one:NAD+ oxidoreductase (EC 1.1.1.1), encoded by 1423718_._3_._peg_._1357 or 1423718_._3_._peg_._2045 or 1423718_._3_._peg_._489.
- NADH + H+ + Aldophosphamide ⇌ NAD + Alcophosphamide in the cytosol. alcophosphamide:NAD+ oxidoreductase (EC 1.1.1.1), encoded by 1423718_._3_._peg_._1357 or 1423718_._3_._peg_._2045 or 1423718_._3_._peg_._489.
- NAD + 2-Phenyl-1,3-propanediol monocarbamate ⇌ NADH + H+ + 3-Carbamoyl-2-phenylpropionaldehyde in the cytosol. 2-phenyl-1,3-propanediol monocarbamate:NAD+ oxidoreductase (EC 1.1.1.1), encoded by 1423718_._3_._peg_._1357 or 1423718_._3_._peg_._2045 or 1423718_._3_._peg_._489.